AGORA2 Staphylococcus aureus M1199, a genome-scale metabolic model of Staphylococcus aureus M1199: subsystems with one or two reactions

Polycyclic aromatic hydrocarbon degradation
1. Salicylate hydroxylase (EC 1.14.13.1)
   1-Hydroxy-2-naphthoate + 2 H+ + NADH + O2 -> 1,2-Naphthalenediol + CO2 + H2O + NAD+  (cytosol)
   Genes: U75_RS07725
2. salicylate,NADH:oxygen oxidoreductase (1-hydroxylating, decarboxylating), EC 1.14.13.1
   H+ + NADH + O2 + Salicylic acid, o-Hydroxybenzoic acid -> Catechol + CO2 + H2O + NAD+  (cytosol)
   Genes: U75_RS07725

Benzoate degradation
1. 4-oxalocrotonate tautomerase, EC 5.3.2.6
   2-Hydroxymuconate <-> 4-Oxalocrotonate  (cytosol)
   Genes: U75_RS16355

Vitamin B6 metabolism
1. 4-Hydroxy-L-threonine synthase, EC 4.2.3.1
   H2O + O-Phospho-4-hydroxy-L-threonine -> 4-Hydroxy-L-threonine + phosphate  (cytosol)
   Genes: U75_RS16195
2. Pyridoxine biosynthesis glutamine amidotransferase, EC 2.4.2.-
   Glyceraldehyde 3-phosphate + L-glutamine + D-ribulose 5-phosphate(2-) -> L-glutamate + 3 H2O + H+ + phosphate + Pyridoxal 5-phosphate  (cytosol)
   Genes: U75_RS12170 or U75_RS12165

Aminobenzoate degradation
1. 4-Nitrophenyl phosphate phosphohydrolase, EC 3.1.3.1, 3.1.3.2, 3.1.3.41
   4-nitrophenyl phosphate(2-) + H2O -> H+ + phosphate + 4-Hydroxynitrobenzene, p-Nitrophenol  (cytosol)
   Genes: U75_RS09310
2. Acylamide aminohydrolase, EC 3.5.1.4
   Benzamide + H2O -> benzoate + Ammonium  (cytosol)
   Genes: U75_RS06015

Methane metabolism
1. D-arabino-3-Hexulose 6-phosphate formaldehyde-lyase, EC 4.1.2.43
   formaldehyde + D-ribulose 5-phosphate(2-) <-> D-arabino-6-Phospho-hex-3-ulose  (cytosol)
   Genes: U75_RS12420
2. 6-phospho-3-hexuloisomerase, EC 5.3.1.27
   D-arabino-6-Phospho-hex-3-ulose <-> D-Fructose 6-phosphate  (cytosol)
   Genes: U75_RS12425

Oxidative phosphorylation
1. Cytochrome Cbb3 oxidase (Ubiquinol), EC 1.10.3.10
   4 H+ [cytosol] + 0.5 O2 [cytosol] + Ubiquinol-8 [cytosol] -> H2O [cytosol] + 4 H+ [extracellular space] + Ubiquinone-8 [cytosol]
   Genes: 1158475.3.2088_10.peg or 1158475.3.2089_9.peg or 1158475.3.2090_11.peg or 1158475.3.2091_12.peg
2. Inorganic Diphosphatase, EC 3.6.1.1
   H2O + Diphosphate -> H+ + 2 phosphate  (cytosol)
   Genes: U75_RS05575

tRNA Charging
1. glutamyl-tRNA reductase, EC 1.2.1.70
   L-Glutamyl-tRNA(Glu) + H+ + NADPH -> L-Glutamate 1-semialdehyde + NADP+ + tRNA (Glu)  (cytosol)
   Genes: U75_RS04190
2. Glutamyl-tRNA synthetase, EC 6.1.1.17
   ATP + L-glutamate + tRNA (Glu) -> AMP + L-Glutamyl-tRNA(Glu) + Diphosphate  (cytosol)
   Genes: U75_RS12210

Miscellaneous
1. Carboxylic Acid Dissociation, EC 4.2.1.1
   CO2 + H2O <-> H+ + Bicarbonate  (cytosol)

Selenoamino acid metabolism
1. Cystathionine Gamma-Lyase, EC 4.4.1.1
   H2O + selenomethionine <-> 2-Oxobutanoate + Methaneselenol + Ammonium  (cytosol)
   Genes: 1158475.3.1512.peg

Biosynthesis of siderophore group nonribosomal peptides
1. isochorismatase, EC 3.3.2.1
   H2O + Isochorismate -> 2,3-Dihydro-2,3-dihydroxybenzoate + Pyruvate  (cytosol)
   Genes: U75_RS09400

Nitrogen metabolism
1. nitric oxide dioxygenase, EC 1.14.12.17
   NADH + 2 Nitric oxide + 2 O2 -> H+ + NAD+ + 2 Nitrate  (cytosol)
   Genes: 1158475.3.1316_88.peg
2. nitric oxide dioxygenase, EC 1.14.12.17
   NADPH + 2 Nitric oxide + 2 O2 -> H+ + NADP+ + 2 Nitrate  (cytosol)
   Genes: 1158475.3.1316_88.peg

Lipoate metabolism
1. RE1944, EC 2.3.1.65
   ATP + Lipoate <-> lipoyl-AMP(1-) + Diphosphate  (cytosol)
   Genes: U75_RS11255 or U75_RS14605

Sulfur metabolism
1. sulfite reductase (NADPH2), EC 1.8.1.2
   5 H+ + 3 NADPH + Sulfite -> 3 H2O + Hydrogen sulfide + 3 NADP+  (cytosol)
   Genes: 1158475.3.998_15.peg
2. Thioredoxin reductase (EC 1.8.1.9)
   H+ + NADPH + Oxidized thioredoxin <-> NADP+ + Reduced thioredoxin  (cytosol)
   Genes: U75_RS08060 or U75_RS16915 or U75_RS13370

Others
1. Peptide-methionine thioredoxin-disulfide S-oxidoreductase
   H2O + Peptide-L-methionine + Oxidized thioredoxin <-> Peptide-L-methionine (R)-S-oxide + Reduced thioredoxin  (cytosol)
   Genes: U75_RS16650